A KEGG organism pathway
Organism: Mus pahari (shrew mouse) (Eukaryotes > Animals > Mammals > Rodents) (part 15 of 15)
Derived from the reference map by orthology, which does not show that the pathway is active here.

[Further reactions]
- 5alpha-Pregnan-20alpha-ol-3-one <=> 5alpha-Pregnane-3alpha,20alpha-diol. 5alpha-Pregnan-20alpha-ol-3-one + NADPH + H+ <=> 5alpha-Pregnane-3alpha,20alpha-diol + NADP+ (R08960, EC 1.1.1.213). Catalysed by aldo-keto reductase family 1 member C3: 110321514, 110333839, 110333848.
- 5alpha-Pregnane-3alpha,20alpha-diol <=> Allopregnanolone. 5alpha-Pregnane-3alpha,20alpha-diol + NADP+ <=> Allopregnanolone + NADPH + H+ (R08959, EC 1.1.1.149). Catalysed by 20alpha/3alpha-hydroxysteroid dehydrogenase / dihydrodiol dehydrogenase: 110315750, 110333790; 20alpha-hydroxysteroid dehydrogenase: 110333778.
- N-Acetyl-D-galactosamine <=> N-Acetyl-alpha-D-galactosamine 1-phosphate. N-Acetyl-D-galactosamine + ATP <=> N-Acetyl-alpha-D-galactosamine 1-phosphate + ADP (R08967, EC 2.7.1.157). Catalysed by N-acetylgalactosamine kinase: Galk2 (110317634).
- Links Long-chain acyl-CoA and CoA. Long-chain acyl-CoA + H2O <=> Long-chain fatty acid + CoA (R09450, EC 3.1.2.2). Catalysed by acyl-coenzyme A thioesterase 1/2/4: 110324525, 110324537, 110324577, 110324653, 110324711; acyl-coenzyme A thioesterase THEM4: Them4 (110320649); acyl-coenzyme A thioesterase 7: Acot7; acyl-coenzyme A thioesterase THEM5: Them5 (110320928); acyl-coenzyme A thioesterase MBLAC2: Mblac2 (110329124).
- Prostaglandin F2alpha <=> Prostaglandin H2. Thioredoxin + Prostaglandin H2 <=> Thioredoxin disulfide + Prostaglandin F2alpha (R09506, EC 1.11.1.20). Catalysed by prostamide/prostaglandin F2alpha synthase: Prxl2b (110323558).
- FADH2 <=> FAD. FAD + NADPH + H+ <=> FADH2 + NADP+ (R09520, EC 1.5.1.30). Catalysed by biliverdin reductase / flavin reductase: Blvrb.
- Phosphatidylinositol-3,4,5-trisphosphate <=> 1-Phosphatidyl-1D-myo-inositol 3,4-bisphosphate. Phosphatidylinositol-3,4,5-trisphosphate + H2O <=> 1-Phosphatidyl-1D-myo-inositol 3,4-bisphosphate + Orthophosphate (R09827, EC 3.1.3.36, 3.1.3.86). Catalysed by inositol polyphosphate 5-phosphatase INPP5B/F: Ocrl, Inpp5b; phosphatidylinositol-3,4,5-trisphosphate 5-phosphatase 1: Inpp5d (110321564); phosphatidylinositol-3,4,5-trisphosphate 5-phosphatase 2: Inppl1 (110329610); inositol polyphosphate 5-phosphatase INPP5E: Inpp5e; synaptojanin: Synj1, Synj2.
- Leukotriene C4 <=> Leukotriene D4. Leukotriene C4 + H2O <=> Leukotriene D4 + L-Glutamate (R09875, EC 3.4.19.14). Catalysed by gamma-glutamyltranspeptidase / glutathione hydrolase / leukotriene-C4 hydrolase: Ggt1, Ggt5.
- 2,3-Epoxymenaquinone <=> Menaquinol. 2,3-Epoxymenaquinone + Gla protein + H2O <=> Menaquinol + Gla protein precursor + CO2 + Oxygen (R09991, EC 4.1.1.90). Catalysed by vitamin K-dependent gamma-carboxylase: Ggcx.
- 2,3-Epoxymenaquinone <=> Menaquinone. 2,3-Epoxymenaquinone + Dithiothreitol <=> Menaquinone + Oxidized dithiothreitol + H2O (R09992, EC 1.17.4.4). Catalysed by vitamin-K-epoxide reductase (warfarin-sensitive): Vkorc1.
- N-Acetylaspartylglutamylglutamate <=> N-Acetylaspartylglutamate. N-Acetylaspartylglutamylglutamate + H2O <=> N-Acetylaspartylglutamate + L-Glutamate (R10688, EC 3.4.17.21). Catalysed by glutamate carboxypeptidase II (folate hydrolase 1): Folh1b (110325375).
- N-Acetylaspartylglutamate <=> N-Acetyl-L-aspartate. ATP + N-Acetyl-L-aspartate + L-Glutamate <=> ADP + Orthophosphate + N-Acetylaspartylglutamate (R10678, EC 6.3.2.41, 6.3.2.42). Catalysed by beta-citrylglutamate/N-acetylaspartylglutamate synthase: Rimklb; N-acetylaspartylglutamate/N-acetylaspartylglutamylglutamate synthase: Rimkla (110323614).
- N-Acetylaspartylglutamate <=> N-Acetyl-L-aspartate. N-Acetylaspartylglutamate + H2O <=> N-Acetyl-L-aspartate + L-Glutamate (R10687, EC 3.4.17.21). Catalysed by glutamate carboxypeptidase II (folate hydrolase 1): Folh1b.
- N-Acetylaspartylglutamylglutamate <=> N-Acetylaspartylglutamate. ATP + N-Acetylaspartylglutamate + L-Glutamate <=> ADP + Orthophosphate + N-Acetylaspartylglutamylglutamate (R10693, EC 6.3.2.42). Catalysed by N-acetylaspartylglutamate/N-acetylaspartylglutamylglutamate synthase: Rimkla.
- Very-long-chain (3R)-3-hydroxyacyl-CoA <=> Very-long-chain 3-oxoacyl-CoA. Very-long-chain (3R)-3-hydroxyacyl-CoA + NADP+ <=> Very-long-chain 3-oxoacyl-CoA + NADPH + H+ (R10826, EC 1.1.1.330). Catalysed by 17beta-estradiol 17-dehydrogenase / very-long-chain 3-oxoacyl-CoA reductase: Hsd17b12.
- Very-long-chain (3R)-3-hydroxyacyl-CoA <=> Very-long-chain trans-2,3-dehydroacyl-CoA. Very-long-chain (3R)-3-hydroxyacyl-CoA <=> Very-long-chain trans-2,3-dehydroacyl-CoA + H2O (R10827, EC 4.2.1.134). Catalysed by very-long-chain (3R)-3-hydroxyacyl-CoA dehydratase: Hacd1 (110318642), Hacd4 (110323573), Hacd3 (110327686), Hacd2 (110329705).
- 1-Phosphatidyl-1D-myo-inositol 3,5-bisphosphate <=> 1-Phosphatidyl-1D-myo-inositol 5-phosphate. 1-Phosphatidyl-1D-myo-inositol 3,5-bisphosphate + H2O <=> 1-Phosphatidyl-1D-myo-inositol 5-phosphate + Orthophosphate (R10928, EC 3.1.3.95). Catalysed by myotubularin: Mtm1; myotubularin-related protein 1/2: Mtmr1 (110313466), Mtmr2 (110327213); myotubularin-related protein 3/4: Mtmr3 (110330391), Mtmr4 (110331200); myotubularin-related protein 6/7/8: Mtmr6 (110325485), Mtmr7 (110336350); myotubularin-related protein 14: Mtmr14 (110314623).
- 1-Phosphatidyl-1D-myo-inositol 5-phosphate <=> 1-Phosphatidyl-D-myo-inositol 4,5-bisphosphate. ATP + 1-Phosphatidyl-1D-myo-inositol 5-phosphate <=> ADP + 1-Phosphatidyl-D-myo-inositol 4,5-bisphosphate (R05803, EC 2.7.1.149). Catalysed by 1-phosphatidylinositol-5-phosphate 4-kinase: Pip4k2a (110318289), Pip4k2c (110326235), Pip4k2b (110331896).
- (S)-2-Aminobutanoate <=> 2-Oxobutanoate. (S)-2-Aminobutanoate + 2-Oxoglutarate <=> 2-Oxobutanoate + L-Glutamate (R10991, EC 2.6.1.42). Catalysed by branched-chain amino acid aminotransferase: Bcat1, Bcat2.
- (S)-2-Aminobutanoate <=> 2-Oxobutanoate. L-Alanine + 2-Oxobutanoate <=> Pyruvate + (S)-2-Aminobutanoate (R10992, EC 2.6.1.44). Catalysed by alanine-glyoxylate transaminase / (R)-3-amino-2-methylpropionate-pyruvate transaminase: Agxt2.
- (S)-2-Aminobutanoate <=> gamma-L-Glutamyl-L-2-aminobutyrate. ATP + L-Glutamate + (S)-2-Aminobutanoate <=> ADP + Orthophosphate + gamma-L-Glutamyl-L-2-aminobutyrate (R10993, EC 6.3.2.2). Catalysed by glutamate---cysteine ligase catalytic subunit: Gclc; glutamate---cysteine ligase regulatory subunit: Gclm.
- gamma-L-Glutamyl-L-2-aminobutyrate <=> Ophthalmate. ATP + gamma-L-Glutamyl-L-2-aminobutyrate + Glycine <=> ADP + Orthophosphate + Ophthalmate (R10994, EC 6.3.2.3). Catalysed by glutathione synthase: Gss.
- Isomaltose <=> D-Glucose. Isomaltose + H2O <=> alpha-D-Glucose + D-Glucose (R01718, EC 3.2.1.10). Catalysed by sucrase-isomaltase: Si.
- 1-Phosphatidyl-1D-myo-inositol 3,5-bisphosphate <=> 1-Phosphatidyl-1D-myo-inositol 3-phosphate. 1-Phosphatidyl-1D-myo-inositol 3,5-bisphosphate + H2O <=> 1-Phosphatidyl-1D-myo-inositol 3-phosphate + Orthophosphate (R12124, EC 3.1.3.-). Catalysed by phosphatidylinositol 3,5-bisphosphate 5-phosphatase: Fig4 (110326347).
- Polyprenol <=> Dolichol. Dolichol + NADP+ <=> Polyprenol + NADPH + H+ (R12299, EC 1.3.1.94). Catalysed by 3-oxo-5-alpha-steroid 4-dehydrogenase 3 / polyprenol reductase: Srd5a3.
- Dolichol <=> Dolichyl phosphate. CTP + Dolichol <=> CDP + Dolichyl phosphate (R01018, EC 2.7.1.108). Catalysed by dolichol kinase: Dolk (110318581).
- Dolichol <=> Dolichal. Dolichol + NADP+ <=> Dolichal + NADPH + H+ (R13403, EC 1.1.1.441). Catalysed by polyprenol dehydrogenase [NAD(P)H]: Dhrsx (110321494).
- Dolichal <=> ditrans,polycis-Polyprenal. Dolichal + NADP+ <=> ditrans,polycis-Polyprenal + NADPH + H+ (R13444, EC 1.3.1.94). Catalysed by 3-oxo-5-alpha-steroid 4-dehydrogenase 3 / polyprenol reductase: Srd5a3.
- C22972 <=> C22966 + Hexadecanoic acid. C22972 + H2O <=> C22966 + Hexadecanoic acid (R12687, EC 3.-.-.-). Catalysed by GPI inositol-deacylase: Pgap1.
- C22966 <=> C22967. C22966 + H2O <=> C22967 + Unsaturated fatty acid (R13395, EC 3.1.1.-). Catalysed by post-GPI attachment to proteins factor 3: Pgap3.
- Sialyl-3-paragloboside <=> IV4GalNAcb-SPG ganglioside. Sialyl-3-paragloboside + UDP-N-acetyl-D-galactosamine <=> IV4GalNAcb-SPG ganglioside + UDP (R13169, EC 2.4.1.165). Catalysed by beta-1,4-N-acetylgalactosaminyltransferase 2: B4galnt2 (110332464).
- Globo-H <=> Globo-A. Globo-H + UDP-N-acetyl-D-galactosamine <=> Globo-A + UDP (R13171, EC 2.4.1.40). Catalysed by histo-blood group ABO system transferase: 110315370, Abo.
- Globo-H <=> Globo-B. Globo-H + UDP-D-galactose <=> Globo-B + UDP (R13172, EC 2.4.1.37). Catalysed by histo-blood group ABO system transferase: 110315370, Abo.
- 5alpha-Pregnane-3,20-dione <=> 5alpha-Pregnan-17alpha-ol-3,20-dione. 5alpha-Pregnane-3,20-dione + [Reduced NADPH---hemoprotein reductase] + Oxygen <=> 5alpha-Pregnan-17alpha-ol-3,20-dione + [Oxidized NADPH---hemoprotein reductase] + H2O (R13212, EC 1.14.14.19). Catalysed by steroid 17alpha-monooxygenase / 17alpha-hydroxyprogesterone deacetylase: 110334801.
- (GlcN)1 (Man)3 (EtN)2 (P)2 (protein)1 (Ino-P)1 <=> (GalNAc)1 (GlcN)1 (Man)3 (EtN)2 (P)2 (protein)1 (Ino-P)1. UDP-N-acetyl-D-galactosamine + G13046 <=> UDP + G13350 (R13390). Catalysed by post-GPI attachment to proteins factor 4: Pgap4 (110323253).
- (GalNAc)1 (GlcN)1 (Man)3 (EtN)2 (P)2 (protein)1 (Ino-P)1 <=> (Gal)1 (GalNAc)1 (GlcN)1 (Man)3 (EtN)2 (P)2 (protein)1 (Ino-P)1. UDP-D-galactose + G13350 <=> UDP + G13351 (R13391, EC 2.4.1.62). Catalysed by ganglioside galactosyltransferase: B3galt4.
- Polyprenol <=> ditrans,polycis-Polyprenal. Polyprenol + NAD+ <=> ditrans,polycis-Polyprenal + NADH + H+ (R13402, EC 1.1.1.441). Catalysed by polyprenol dehydrogenase [NAD(P)H]: Dhrsx.
- 21-Deoxycortisol <=> 11beta-Hydroxyandrost-4-ene-3,17-dione. 21-Deoxycortisol + [Reduced NADPH---hemoprotein reductase] + Oxygen <=> 11beta-Hydroxyandrost-4-ene-3,17-dione + Acetate + [Oxidized NADPH---hemoprotein reductase] + H2O (R13460, EC 1.14.14.32). Catalysed by steroid 17alpha-monooxygenase / 17alpha-hydroxyprogesterone deacetylase: 110334801.
- Acyl-[acyl-carrier protein] + Malonyl-[acyl-carrier protein] <=> 3-Oxoacyl-[acyl-carrier protein] + CO2 + Acyl-carrier protein (R02768, EC 2.3.1.179). Catalysed by 3-oxoacyl-[acyl-carrier-protein] synthase II: Oxsm.

[Other genes on the map]
- 110333870: cytochrome b-c1 complex subunit Rieske [K00411; EC 7.1.1.8]
- CYTB (36165327): cytochrome b [K00412]
- 110334724: cytochrome c1 [K00413]
- 110327331: cytochrome b-c1 complex subunit 1 [K00414]
- 110318232: cytochrome b-c1 complex subunit 2 [K00415]
- 110323660: cytochrome b-c1 complex subunit 6 [K00416]
- 110334014: cytochrome b-c1 complex subunit 7 [K00417]
- 110332489: cytochrome b-c1 complex subunit 8 [K00418]
- 110330872: cytochrome b-c1 complex subunit 9 [K00419]
- 110326979: cytochrome b-c1 complex subunit 10 [K00420]
- 110324270: acyl-CoA desaturase 2 [K00507; EC 1.14.19.1]
- 110324546: acyl-CoA desaturase 1 [K00507; EC 1.14.19.1]
- 110326664: acyl-CoA desaturase 3 [K00507; EC 1.14.19.1]
- Scd5 (110330349): LOW QUALITY PROTEIN: stearoyl-CoA desaturase 5 [K00507; EC 1.14.19.1]
- 110334618: acyl-CoA desaturase 4 [K00507; EC 1.14.19.1]
- B3gat1 (110327443): galactosylgalactosylxylosylprotein 3-beta-glucuronosyltransferase 1 [K00735; EC 2.4.1.135]
- St6gal2 (110335627): beta-galactoside alpha-2,6-sialyltransferase 2 [K00779; EC 2.4.3.1]
- Atp4a (110316696): potassium-transporting ATPase alpha chain 1 isoform X1 [K01542; EC 7.2.2.19]
- Atp4b (110336832): potassium-transporting ATPase subunit beta [K01543; EC 7.2.2.19]
- Atp12a (110325315): potassium-transporting ATPase alpha chain 2 [K01544; EC 7.2.2.19]
- Glce (110327461): D-glucuronyl C5-epimerase [K01793; EC 5.1.3.17]
- ATP8 (36165341): ATP synthase F0 subunit 8 [K02125]
- ATP6 (36165340): ATP synthase F0 subunit 6 [K02126]
- Atp5pb (110320209): ATP synthase F(0) complex subunit B1, mitochondrial [K02127]
- Atp5mc3 (110318554): ATP synthase F(0) complex subunit C3, mitochondrial isoform X1 [K02128]
- Atp5mc1 (110331847): ATP synthase F(0) complex subunit C1, mitochondrial [K02128]
- Atp5mc2 (110334965): ATP synthase F(0) complex subunit C2, mitochondrial isoform X1 [K02128]
- Atp5me (110330930): ATP synthase subunit e, mitochondrial [K02129]
- Atp5mf (110313222): ATP synthase subunit f, mitochondrial [K02130]
- 110318096: ATP synthase subunit f [K02130]
- 110329067: ATP synthase subunit f [K02130]
- Atp5pf (110329594): ATP synthase-coupling factor 6, mitochondrial [K02131]
- Atp5f1a (110333376): ATP synthase subunit alpha, mitochondrial isoform X1 [K02132]
- 110324657: ATP synthase subunit beta [K02133; EC 7.1.2.2]
- Atp5f1b (110326266): ATP synthase subunit beta, mitochondrial [K02133; EC 7.1.2.2]
- Atp5f1d (110326670): ATP synthase subunit delta, mitochondrial isoform X1 [K02134]
- Atp5f1e (110319359): ATP synthase subunit epsilon, mitochondrial [K02135]
- Atp5f1c (110333647): ATP synthase subunit gamma, mitochondrial [K02136]
- Atp5po (110329905): ATP synthase subunit O, mitochondrial [K02137]
- 110320480: ATP synthase subunit d [K02138]
- Atp5pd (110332361): ATP synthase subunit d, mitochondrial isoform X1 [K02138]
- Atp5mg (110327846): ATP synthase subunit g, mitochondrial [K02140]
- Atp6v1h (110338621): V-type proton ATPase subunit H isoform X1 [K02144]
- Atp6v1a (110329651): V-type proton ATPase catalytic subunit [K02145; EC 7.1.2.2]
- Atp6v0d1 (110337411): V-type proton ATPase subunit d 1 [K02146]
- Atp6v0d2 (110338819): V-type proton ATPase subunit d 2 [K02146]
- Atp6v1b1 (110316557): V-type proton ATPase subunit B, kidney isoform [K02147]
- Atp6v1b2 (110336762): V-type proton ATPase subunit B, brain isoform [K02147]
- Atp6v1c2 (110324968): V-type proton ATPase subunit [K02148]
- Atp6v1c1 (110334697): V-type proton ATPase subunit [K02148]
- Atp6v1d (110324404): V-type proton ATPase subunit [K02149]
- Atp6v1e1 (110316108): V-type proton ATPase subunit E 1 isoform X1 [K02150]
- Atp6v1e2 (110335958): V-type proton ATPase subunit E 2 [K02150]
- Atp6v1f (110316697): V-type proton ATPase subunit F [K02151]
- Atp6v1g3 (110322621): V-type proton ATPase subunit G 3 [K02152]
- Atp6v1g1 (110323169): V-type proton ATPase subunit G 1 isoform X1 [K02152]
- Atp6v1g2 (110335431): V-type proton ATPase subunit G 2 isoform X1 [K02152]
- Atp6v0e2 (110316644): V-type proton ATPase subunit e 2 [K02153]
- Atp6v0e1 (110338388): V-type proton ATPase subunit e 1 [K02153]
- Atp6v0a4 (110315964): V-type proton ATPase 116 kDa subunit a isoform X1 [K02154]
- Tcirg1 (110318121): V-type proton ATPase 116 kDa subunit a [K02154]
- Atp6v0a1 (110332247): V-type proton ATPase 116 kDa subunit a isoform X1 [K02154]
- Atp6v0a2 (110339027): V-type proton ATPase 116 kDa subunit a [K02154]
- Atp6v0c (110338063): V-type proton ATPase 16 kDa proteolipid subunit [K02155]
- COX1 (36165346): cytochrome c oxidase subunit I [K02256; EC 7.1.1.9]
- 110331720: cytochrome c oxidase assembly protein COX11 [K02258]
- 110330051: cytochrome c oxidase copper chaperone [K02260]
- COX2 (36165343): cytochrome c oxidase subunit II [K02261]
- COX3 (36165339): cytochrome c oxidase subunit III [K02262]
- 110319299: cytochrome c oxidase subunit 4 isoform 2 [K02263]
- 110337554: cytochrome c oxidase subunit 4 isoform 1 [K02263]
- 110328046: cytochrome c oxidase subunit 5A [K02264]
- 110322258: cytochrome c oxidase subunit 5B [K02265]
- 110313018: cytochrome c oxidase subunit 6A1 [K02266]
- 110325548: cytochrome c oxidase subunit 6A2 [K02266]
- 110332943: cytochrome c oxidase subunit 6B1 [K02267]
- 110336798: cytochrome c oxidase subunit 6B2 isoform X1 [K02267]
- 110335202: cytochrome c oxidase subunit 6C [K02268]
- 110328169: cytochrome c oxidase subunit 7A2 [K02270]
- Cox7a2l (110335711): LOW QUALITY PROTEIN: cytochrome c oxidase subunit 7A-related protein [K02270]
- 110338814: cytochrome c oxidase subunit 7A1 [K02270]
- 110313979: cytochrome c oxidase subunit 7B [K02271]
- 110330226: cytochrome c oxidase subunit 7B2 [K02271]
- 110329085: cytochrome c oxidase subunit 7C [K02272]
- 110324960: cytochrome c oxidase subunit 8C [K02273]
- 110332346: cytochrome c oxidase subunit 8A [K02273]
- 110339130: cytochrome c oxidase subunit 8B [K02273]
- Fuom (110335535): fucose mutarotase isoform X1 [K02431; EC 5.1.3.29]
- Gnpda2 (110330215): glucosamine-6-phosphate isomerase 2 isoform X1 [K02564; EC 3.5.99.6]
- Gnpda1 (110333043): glucosamine-6-phosphate isomerase 1 [K02564; EC 3.5.99.6]
- Ndst1 (110333107): bifunctional heparan sulfate N-deacetylase/N-sulfotransferase 1 isoform X1 [K02576; EC 3.5.1.-, 2.8.2.8]
- Ndst2 (110325394): bifunctional heparan sulfate N-deacetylase/N-sulfotransferase 2 [K02577; EC 3.5.1.-, 2.8.2.8]
- Ndst3 (110319865): bifunctional heparan sulfate N-deacetylase/N-sulfotransferase 3 isoform X1 [K02578; EC 3.5.1.-, 2.8.2.8]
- Ndst4 (110320403): bifunctional heparan sulfate N-deacetylase/N-sulfotransferase 4 isoform X1 [K02579; EC 3.5.1.-, 2.8.2.8]
- Slc33a1 (110320033): acetyl-coenzyme [K03372; EC 2.3.1.-]
- Atp6v0b (110323004): V-type proton ATPase 21 kDa proteolipid subunit [K03661]
- Atp6ap1 (110313377): V-type proton ATPase subunit S1 isoform X1 [K03662]
- St3gal6 (110329727): type 2 lactosamine alpha-2,3-sialyltransferase [K03792; EC 2.4.3.6]
- Ndufs4 (110329019): NADH dehydrogenase [ubiquinone] iron-sulfur protein 4, mitochondrial isoform X1 [K03937]
- Ndufs5 (110323693): NADH dehydrogenase [ubiquinone] iron-sulfur protein 5 [K03938]
- Ndufs6 (110329167): NADH dehydrogenase [ubiquinone] iron-sulfur protein 6, mitochondrial [K03939]
- Ndufv3 (110338235): NADH dehydrogenase [ubiquinone] flavoprotein 3, mitochondrial isoform X1 [K03944]
- Ndufa1 (110313685): NADH dehydrogenase [ubiquinone] 1 alpha subcomplex subunit 1 [K03945]
- Ndufa2 (110333203): NADH dehydrogenase [ubiquinone] 1 alpha subcomplex subunit 2 [K03946]
- Ndufa3 (110337062): NADH dehydrogenase [ubiquinone] 1 alpha subcomplex subunit 3 [K03947]
- Coxfa4 (110317006): cytochrome c oxidase subunit NDUFA4 [K03948]
- Coxfa4l2 (110326234): NADH dehydrogenase [ubiquinone] 1 alpha subcomplex subunit 4-like 2 [K03948]
- Ndufa5 (110316386): NADH dehydrogenase [ubiquinone] 1 alpha subcomplex subunit 5 isoform X1 [K03949]
- Ndufa6 (110335084): NADH dehydrogenase [ubiquinone] 1 alpha subcomplex subunit 6 [K03950]
- Ndufa7 (110335777): NADH dehydrogenase [ubiquinone] 1 alpha subcomplex subunit 7 [K03951]
- Ndufa8 (110318772): NADH dehydrogenase [ubiquinone] 1 alpha subcomplex subunit 8 [K03952]
- Ndufa9 (110316704): LOW QUALITY PROTEIN: NADH dehydrogenase [ubiquinone] 1 alpha subcomplex subunit 9, mitochondrial [K03953]
- Ndufa10 (110321748): NADH dehydrogenase [ubiquinone] 1 alpha subcomplex subunit 10, mitochondrial [K03954]
- Ndufab1 (110328243): acyl carrier protein, mitochondrial [K03955]
- Ndufa11 (110335867): NADH dehydrogenase [ubiquinone] 1 alpha subcomplex subunit 11 [K03956]
- Ndufb1 (110324555): NADH dehydrogenase [ubiquinone] 1 beta subcomplex subunit 1 [K03957]
- Ndufb2 (110317149): NADH dehydrogenase [ubiquinone] 1 beta subcomplex subunit 2, mitochondrial [K03958]
- Ndufb3 (110322308): NADH dehydrogenase [ubiquinone] 1 beta subcomplex subunit 3 [K03959]
- 110326037: NADH dehydrogenase [ubiquinone] 1 beta subcomplex subunit 3-like [K03959]
- Ndufb4 (110329959): NADH dehydrogenase [ubiquinone] 1 beta subcomplex subunit 4 [K03960]
- Ndufb5 (110320492): NADH dehydrogenase [ubiquinone] 1 beta subcomplex subunit 5, mitochondrial isoform X1 [K03961]
- 110333533: NADH dehydrogenase [ubiquinone] 1 beta subcomplex subunit 6-like [K03962]
- Ndufb6 (110338914): NADH dehydrogenase [ubiquinone] 1 beta subcomplex subunit 6 isoform X1 [K03962]
- Ndufb7 (110337650): NADH dehydrogenase [ubiquinone] 1 beta subcomplex subunit 7 [K03963]
- Ndufb8 (110331668): NADH dehydrogenase [ubiquinone] 1 beta subcomplex subunit 8, mitochondrial isoform X1 [K03964]
- Ndufb9 (110334970): NADH dehydrogenase [ubiquinone] 1 beta subcomplex subunit 9 isoform X1 [K03965]
- Ndufb10 (110338345): NADH dehydrogenase [ubiquinone] 1 beta subcomplex subunit 10 [K03966]
- Ndufc1 (110320722): NADH dehydrogenase [ubiquinone] 1 subunit C1, mitochondrial [K03967]
- Ndufc2 (110332408): NADH dehydrogenase [ubiquinone] 1 subunit C2 isoform X1 [K03968]
- Gpaa1 (110334853): glycosylphosphatidylinositol anchor attachment 1 protein [K05289]
- Pigk (110320351): GPI-anchor transamidase isoform X1 [K05290]
- Pigs (110331383): GPI transamidase component PIG-S [K05291]
- Pigt (110317756): GPI transamidase component PIG-T isoform X1 [K05292]
- Pigu (110318105): phosphatidylinositol glycan anchor biosynthesis class U protein isoform X1 [K05293]
- 110316223: cytochrome c [K08738]
- 110317786: cytochrome c [K08738]
- 110332378: cytochrome c-like [K08738]
- B4galnt3 (110316578): beta-1,4-N-acetylgalactosaminyltransferase 3 isoform X1 [K09656; EC 2.4.1.244]
- B4galnt4 (110318245): N-acetyl-beta-glucosaminyl-glycoprotein 4-beta-N-acetylgalactosaminyltransferase 1 [K09657; EC 2.4.1.244]
- Chst8 (110329104): carbohydrate sulfotransferase 8 [K09672; EC 2.8.2.-]
- Chst9 (110333395): carbohydrate sulfotransferase 9 [K09673; EC 2.8.2.-]
- Chst10 (110321823): carbohydrate sulfotransferase 10 isoform X1 [K09674; EC 2.8.2.-]
- B3gat2 (110321654): galactosylgalactosylxylosylprotein 3-beta-glucuronosyltransferase 2 [K10157; EC 2.4.1.135]
- Fads1 (110322451): fatty acid desaturase 1 [K10224; EC 1.14.19.44]
- Ndufb11 (110314570): NADH dehydrogenase [ubiquinone] 1 beta subcomplex subunit 11, mitochondrial [K11351]
- Ndufa12 (110326784): NADH dehydrogenase [ubiquinone] 1 alpha subcomplex subunit 12 isoform X1 [K11352]
- Ndufa13 (110336643): NADH dehydrogenase [ubiquinone] 1 alpha subcomplex subunit 13 [K11353]
- Pdhx (110318254): pyruvate dehydrogenase protein X component, mitochondrial isoform X1 [K13997]
- Pfkfb1 (110313288): 6-phosphofructo-2-kinase/fructose-2, 6-bisphosphatase 1 isoform X1 [K19028; EC 2.7.1.105, 3.1.3.46]
- Pfkfb2 (110322593): 6-phosphofructo-2-kinase/fructose-2, 6-bisphosphatase 2 [K19029; EC 2.7.1.105, 3.1.3.46]
- Pfkfb4 (110327152): 6-phosphofructo-2-kinase/fructose-2, 6-bisphosphatase 4 isoform X1 [K19030; EC 2.7.1.105, 3.1.3.46]

Name of this pathway: Metabolic pathways - Mus pahari (shrew mouse)
KEGG pathway mpah01100

[Modules complete in this genome]
- Steroid hormone biosynthesis, cholesterol => pregnenolone => progesterone (M00107)
- C21-Steroid hormone biosynthesis, progesterone => cortisol/cortisone (M00109)
- C19/C18-Steroid hormone biosynthesis, pregnenolone => androstenedione => estrone (M00110)
- Serine biosynthesis, glycerate-3P => serine (M00020)
- GABA (gamma-Aminobutyrate) shunt (M00027)
- Thyroid hormone biosynthesis, tyrosine => triiodothyronine/thyroxine (M00043)
- C10-C20 isoprenoid biosynthesis, non-plant eukaryotes (M00367)
- Urea cycle (M00029)
- Methionine degradation (M00035)
- Ubiquinone biosynthesis, eukaryotes, 4-hydroxybenzoate + polyprenyl-PP => ubiquinone (M00128)
- Ascorbate biosynthesis, animals, glucose-1P => ascorbate (M00129)
- Pyrimidine degradation, uracil => beta-alanine, thymine => 3-aminoisobutanoate (M00046)
- De novo purine biosynthesis, PRPP + glutamine => IMP (M00048)
- Adenine ribonucleotide biosynthesis, IMP => ADP,ATP (M00049)
- Guanine ribonucleotide biosynthesis, IMP => GDP,GTP (M00050)
- Pyrimidine ribonucleotide biosynthesis, UMP => UDP/UTP,CDP/CTP (M00052)
- Inositol phosphate metabolism, PI=> PIP2 => Ins(1,4,5)P3 => Ins(1,3,4,5)P4 (M00130)
- Inositol phosphate metabolism, Ins(1,3,4,5)P4 => Ins(1,3,4)P3 => myo-inositol (M00131)
- Inositol phosphate metabolism, Ins(1,3,4)P3 => phytate (M00132)
- Polyamine biosynthesis, arginine => ornithine => putrescine (M00134)
- Lysine degradation, lysine => saccharopine => acetoacetyl-CoA (M00032)
- Deoxyribonucleotide biosynthesis, ADP/GDP/CDP/UDP => dATP/dGTP/dCTP/dUTP (M00053)
- Methionine salvage pathway (M00034)
- beta-Oxidation, acyl-CoA synthesis (M00086)
- GABA biosynthesis, eukaryotes, putrescine => GABA (M00135)
- GPI-anchor biosynthesis, core oligosaccharide (M00065)
- Lactosylceramide biosynthesis (M00066)
- C1-unit interconversion, eukaryotes (M00141)
- NADH:ubiquinone oxidoreductase, mitochondria (M00142)
- N-glycan precursor biosynthesis (M00055)
- O-glycan biosynthesis, mucin type core (M00056)
- Glycosaminoglycan biosynthesis, linkage tetrasaccharide (M00057)
- Glycosaminoglycan biosynthesis, chondroitin sulfate backbone (M00058)
- Glycosaminoglycan biosynthesis, heparan sulfate backbone (M00059)
- Cysteine biosynthesis, homocysteine + serine => cysteine (M00338)
- Melatonin biosynthesis, animals, tryptophan => serotonin => melatonin (M00037)
- Tryptophan metabolism, tryptophan => kynurenine => 2-aminomuconate (M00038)
- Catecholamine biosynthesis, tyrosine => dopamine => noradrenaline => adrenaline (M00042)
- Tyrosine degradation, tyrosine => homogentisate (M00044)
- Histidine degradation, histidine => N-formiminoglutamate => glutamate (M00045)
- Creatine pathway (M00047)
- NADH dehydrogenase (ubiquinone) Fe-S protein/flavoprotein complex, mitochondria (M00143)
- NADH dehydrogenase (ubiquinone) 1 alpha subcomplex (M00146)
- NADH dehydrogenase (ubiquinone) 1 beta subcomplex (M00147)
- Succinate dehydrogenase (ubiquinone) (M00148)
- Citrate cycle, first carbon oxidation, oxaloacetate => 2-oxoglutarate (M00010)
- Citrate cycle, second carbon oxidation, 2-oxoglutarate => oxaloacetate (M00011)
- Glycolysis, core module involving three-carbon compounds (M00002)
- Gluconeogenesis, oxaloacetate => fructose-6P (M00003)
- Pentose phosphate pathway (Pentose phosphate cycle) (M00004)
- PRPP biosynthesis, ribose-5P => PRPP (M00005)
- Pentose phosphate pathway, oxidative phase, glucose-6P => ribulose-5P (M00006)
- Glycolysis (Embden-Meyerhof pathway), glucose => pyruvate (M00001)
- Glutathione biosynthesis, glutamate => glutathione (M00118)
- Fatty acid elongation in endoplasmic reticulum (M00415)
- Pentose phosphate pathway, non-oxidative phase, fructose-6P => ribose-5P (M00007)
- Citrate cycle (TCA cycle, Krebs cycle) (M00009)
- Cholecalciferol biosynthesis (M00103)
- Conjugated bile acid biosynthesis, cholate => taurocholate/glycocholate (M00106)
- Glucuronate pathway (uronate pathway) (M00014)
- Proline biosynthesis, glutamate => proline (M00015)
- Coenzyme A biosynthesis, pantothenate => CoA (M00120)
- C5 isoprenoid biosynthesis, mevalonate pathway (M00095)
- Acylglycerol degradation (M00098)
- Sphingosine biosynthesis (M00099)
- Sphingosine degradation (M00100)
- Cholesterol biosynthesis, FPP => cholesterol (M00101)
- Propanoyl-CoA metabolism, propanoyl-CoA => succinyl-CoA (M00741)
- Cytochrome bc1 complex respiratory unit (M00151)
- Cytochrome bc1 complex (M00152)
- Cytochrome c oxidase (M00154)
- UDP-Glc biosynthesis, Glc => UDP-Glc (M00549)
- Betaine biosynthesis, choline => betaine (M00555)
- Glycine cleavage system (M00621)
- Galactose degradation, Leloir pathway, galactose => alpha-D-glucose-1P (M00632)
- UDP-Gal biosynthesis, Gal => UDP-Gal (M00554)
- Sulfoglycolipids biosynthesis, ceramide/1-alkyl-2-acylglycerol => sulfatide/seminolipid (M00067)
- Glycosphingolipid biosynthesis, globo-series, LacCer => Gb4Cer (M00068)
- Glycosphingolipid biosynthesis, ganglio series, LacCer => GT3 (M00069)
- Glycosphingolipid biosynthesis, lacto-series, LacCer => Lc4Cer (M00070)
- Glycosphingolipid biosynthesis, neolacto-series, LacCer => nLc4Cer (M00071)
- N-glycosylation by oligosaccharyltransferase (M00072)
- N-glycan precursor trimming (M00073)
- N-glycan biosynthesis, complex type (M00075)
- Dermatan sulfate degradation (M00076)
- Chondroitin sulfate degradation (M00077)
- F-type ATPase, eukaryotes (M00158)
- V-type ATPase, eukaryotes (M00160)
- Heparan sulfate degradation (M00078)
- Keratan sulfate degradation (M00079)
- Fatty acid biosynthesis, initiation (M00082)
- Fatty acid biosynthesis, elongation (M00083)
- Pyruvate oxidation, pyruvate => acetyl-CoA (M00307)
- Fatty acid elongation in mitochondria (M00085)
- beta-Oxidation (M00087)
- Triacylglycerol biosynthesis (M00089)
- Phosphatidylcholine (PC) biosynthesis, choline => PC (M00090)
- Phosphatidylcholine (PC) biosynthesis, PE => PC (M00091)
- Phosphatidylethanolamine (PE) biosynthesis, ethanolamine => PE (M00092)
- Ceramide biosynthesis (M00094)
- beta-Oxidation, peroxisome, VLCFA (M00861)
- Heme biosynthesis, animals and fungi, glycine => heme (M00868)
- Tetrahydrobiopterin biosynthesis, GTP => BH4 (M00842)
- Arginine biosynthesis, ornithine => arginine (M00844)
- Glycogen degradation, glycogen => glucose-6P (M00855)
- Glycogen biosynthesis, glucose-1P => glycogen/starch (M00854)
- Lipoic acid biosynthesis, eukaryotes, octanoyl-ACP => dihydrolipoyl-H (M00882)
- Lipoic acid biosynthesis, animals and bacteria, octanoyl-ACP => dihydrolipoyl-H => dihydrolipoyl-E2 (M00883)
- Molybdenum cofactor biosynthesis, GTP => molybdenum cofactor (M00880)
- UDP-GlcNAc biosynthesis, eukaryotes, Fru-6P => UDP-GlcNAc (M00892)
- beta-Oxidation, peroxisome, tri/dihydroxycholestanoyl-CoA => choloyl/chenodeoxycholoyl-CoA (M00862)
- Pyrimidine deoxyribonucleotide biosynthesis, UDP => dTTP (M00938)
- Proline degradation, proline => glutamate (M00970)
- Proline metabolism (M00972)
- Guanine ribonucleotide degradation, GMP => Urate (M00959)
- CMP-Neu5Ac/Neu5Gc biosynthesis, animals, UDP-GlcNAc => CMP-Neu5Ac => CMP-Neu5Gc (M00955)
- Betaine metabolism, animals, betaine => glycine (M00974)
- Adenine ribonucleotide degradation, AMP => Urate (M00958)
- NAD biosynthesis, tryptophan => quinolinate => NAD (M00912)
- GDP-L-Fuc biosynthesis, GDP-Man => GDP-L-Fuc (M01016)
- C19-Steroid hormone biosynthesis (androgen backdoor pathway), pregnenolone => androsterone => dihydrotestosterone (M00977)
- GPI-anchor remodeling (M00983)
- UDP-GlcNAc biosynthesis, GlcNAc => UDP-GlcNAc (M01003)
- GDP-Man biosynthesis, Man => GDP-Man (M01015)
- GDP-L-Fuc biosynthesis, L-Fuc => GDP-L-Fuc (M01001)
- GDP-Man biosynthesis, Fru-6P => GDP-Man (M01000)
- C19-Steroid hormone biosynthesis, pregnenolone => testosterone => dihydrotestosterone (M00976)

[Related pathways]
- Glycolysis / Gluconeogenesis; Citrate cycle (TCA cycle); Pentose phosphate pathway; Pentose and glucuronate interconversions; Fructose and mannose metabolism; Galactose metabolism; Ascorbate and aldarate metabolism; Fatty acid biosynthesis; Fatty acid elongation; Fatty acid degradation; Steroid biosynthesis; Primary bile acid biosynthesis; Ubiquinone and other terpenoid-quinone biosynthesis; Steroid hormone biosynthesis; Oxidative phosphorylation; Arginine biosynthesis; Purine metabolism; Caffeine metabolism; Pyrimidine metabolism; Alanine, aspartate and glutamate metabolism; Glycine, serine and threonine metabolism; Cysteine and methionine metabolism; Valine, leucine and isoleucine degradation; Valine, leucine and isoleucine biosynthesis; Lysine degradation; Arginine and proline metabolism; Histidine metabolism; Tyrosine metabolism; Phenylalanine metabolism; Tryptophan metabolism; Phenylalanine, tyrosine and tryptophan biosynthesis; beta-Alanine metabolism; Taurine and hypotaurine metabolism; Phosphonate and phosphinate metabolism; Selenocompound metabolism; D-Amino acid metabolism; Glutathione metabolism; Starch and sucrose metabolism; N-Glycan biosynthesis; Other glycan degradation; Mucin type O-glycan biosynthesis; Various types of N-glycan biosynthesis; Other types of O-glycan biosynthesis; Mannose type O-glycan biosynthesis; Amino sugar and nucleotide sugar metabolism; Neomycin, kanamycin and gentamicin biosynthesis; Glycosaminoglycan degradation; Glycosaminoglycan biosynthesis - chondroitin sulfate / dermatan sulfate; Glycosaminoglycan biosynthesis - keratan sulfate; Glycosaminoglycan biosynthesis - heparan sulfate / heparin; Glycerolipid metabolism; Inositol phosphate metabolism; Glycosylphosphatidylinositol (GPI)-anchor biosynthesis; Glycerophospholipid metabolism; Ether lipid metabolism; Arachidonic acid metabolism; Linoleic acid metabolism; alpha-Linolenic acid metabolism; Sphingolipid metabolism; Glycosphingolipid biosynthesis - lacto and neolacto series; Glycosphingolipid biosynthesis - globo and isoglobo series; Glycosphingolipid biosynthesis - ganglio series; Pyruvate metabolism; Glyoxylate and dicarboxylate metabolism; Propanoate metabolism; Butanoate metabolism; One carbon pool by folate; Thiamine metabolism; Riboflavin metabolism; Vitamin B6 metabolism; Nicotinate and nicotinamide metabolism; Pantothenate and CoA biosynthesis; Biotin metabolism; Lipoic acid metabolism; Folate biosynthesis; Retinol metabolism; Porphyrin metabolism; Terpenoid backbone biosynthesis; Nitrogen metabolism; Sulfur metabolism; Metabolism of xenobiotics by cytochrome P450; Drug metabolism - cytochrome P450; Drug metabolism - other enzymes; Biosynthesis of unsaturated fatty acids
